Porphyrin and chlorophyll metabolism in an organism or community that the file does not name
Subsystem of universal_model_io (krotlkpt/D_glgC_FBA), a genome-scale metabolic model of an organism or community that the file does not name. It holds 110 reactions.
The model file names no subsystems; reactions are grouped by the subsystem or pathway that their identifiers have in BiGG, VMH, KEGG or MetaCyc, so a group may be only a fragment of its pathway.

- Farnesyl diphosphate + H2O + Protoheme C34H30FeN4O4 => Heme O C49H56FeN4O5 + Diphosphate in the mitochondrion. Heme O synthase  mitochondrial (EC 2.5.1.-), no gene assigned.
- Heme O C49H56FeN4O5 + NADH + O2 => H2O + Heme A C49H55FeN4O6 + NAD+ in the mitochondrion. Heme O monooxygenase  mitochondrial, no gene assigned.
- H2O + Heme O C49H56FeN4O5 => 5 H+ + Heme A C49H55FeN4O6 in the mitochondrion. Heme a synthase (mitochondria) (EC 1.3), no gene assigned.
- H2O + Heme O C49H56FeN4O5 + 2 NADP+ => 2 H+ + Heme A C49H55FeN4O6 + 2 NADPH in the mitochondrion. Heme a synthase (mitochondria), no gene assigned.
- ATP C10H12N5O13P3 + Cob(I)yrinate a,c diamide + H+ => Adenosyl cobyrinate diamide + Inorganic triphosphate in the cytosol. Cob(I)yrinic acid a,c-diamide adenosyltransferase (EC 2.5.1.17), no gene assigned.
- H+ + NADPH + Precorrin 6A => NADP+ + Precorrin 6B in the cytosol. Precorrin-6A reductase (EC 1.3.1.54), no gene assigned.
- 2 S-Adenosyl-L-methionine + Precorrin 6B => 2 S-Adenosyl-L-homocysteine + CO2 + 2 H+ + Precorrin 8 in the cytosol. Precorrin-6Y C5,15-methyltransferase (decarboxylating) (EC 2.1.1.132), no gene assigned.
- Chlorophyllide a + Geranylgeranyl diphosphate C20H33O7P2 => Geranylgeranyl-Chlorophyllide a + H+ + Diphosphate in the thylakoid lumen. Chlorophyll a synthase (geranylgeranyl) (EC 2.5.1, 2.5.1.62), no gene assigned.
- Geranylgeranyl-Chlorophyllide a + 3 H+ + 3 NADPH => Chlorophyll a + 3 NADP+ in the thylakoid lumen. Geranylgeranyl-chlorophyllide a reductase (EC 1.3.1.83), no gene assigned.
- Chlorophyll a => Chlorophyll a' in the thylakoid lumen. Chlorophyll a epimerase, no gene assigned.
- Chlorophyll a + H+ => Magnesium + Pheophytin a in the thylakoid lumen. Chlorophyll a demetalase, no gene assigned.
- Chlorophyllide a + Phytyl diphosphate => Chlorophyll a + H+ + Diphosphate in the thylakoid lumen. Chlorophyll a synthase (phytyl) (EC 2.5.1.62), no gene assigned.
- Chlorophyllide b + Phytyl diphosphate => Chlorophyll b + H+ + Diphosphate in the thylakoid lumen. Chlorophyll b synthase (phytyl) (EC 2.5.1.62), no gene assigned.
- Farnesyl diphosphate + H2O + Protoheme C34H30FeN4O4 => H+ + Heme O C49H56FeN4O5 + Diphosphate in the mitochondrion. Heme o synthase (mitochondria) (EC 2.5.1.-), no gene assigned.
- H2O + Heme O C49H56FeN4O5 + 2 NAD+ => 2 H+ + Heme A C49H55FeN4O6 + 2 NADH in the cytosol. Heme A synthase (EC 1.3), no gene assigned.
- 6 Reduced ferredoxin + 8 H+ + 3 O2 + Protoheme C34H30FeN4O4 => Biliverdin cytosol + Carbon monoxide + 6 Oxidized ferredoxin + Fe2+ + 3 H2O in the cytosol. Heme oxygenase 1 (ferredoxin utilizing), no gene assigned.
- Biliverdin cytosol + 4 Reduced ferredoxin + 4 H+ => 4 Oxidized ferredoxin + (3Z)-Phycocyanobilin in the cytosol. Phycocyanobilin:ferredoxin oxidoreductase, no gene assigned.
- 3 O2 + Protoporphyrinogen IX => 3 Hydrogen peroxide + Protoporphyrin in the cytosol. Protoporphyrinogen oxidase (aerobic), no gene assigned.
- ATP C10H12N5O13P3 + H2O + Magnesium + Protoporphyrin => ADP C10H12N5O10P2 + 3 H+ + Magnesium protoporphyrin + Phosphate in the cytosol. Mg-protoporphyrin IX magnesium-lyase (EC 6.6.1.1), no gene assigned.
- S-Adenosyl-L-methionine + Magnesium protoporphyrin => S-Adenosyl-L-homocysteine + Magnesium protoporphyrin IX monomethyl ester in the cytosol. S-adenosyl-L-methionine magnesium-protoporphyrin-IX O-methyltransferase, no gene assigned.
- H+ + Magnesium protoporphyrin IX monomethyl ester + NADPH + O2 => H2O + 13(1)-Hydroxy-magnesium-protoporphyrin IX 13-monomethyl ester + NADP+ in the cytosol. Magnesium-protoporphyrin-IX 13-monomethyl ester,NADPH oxygen oxidoreductase (hydroxylating), no gene assigned.
- H+ + 13(1)-Hydroxy-magnesium-protoporphyrin IX 13-monomethyl ester + NADPH + O2 => 2 H2O + NADP+ + 13(1)-Oxo-magnesium-protoporphyrin IX 13-monomethyl ester in the cytosol. Magnesium-protoporphyrin-IX 13-monomethyl ester,NADPH oxygen oxidoreductase (hydroxylating) (EC 1.14.13.81), no gene assigned.
- H+ + NADPH + O2 + 13(1)-Oxo-magnesium-protoporphyrin IX 13-monomethyl ester => Divinylprotochlorophyllide + 2 H2O + NADP+ in the cytosol. Magnesium-protoporphyrin-IX 13-monomethyl ester NADPH oxygen oxidoreductase (hydroxylating) (EC 1.14.13.81), no gene assigned.
- Divinylprotochlorophyllide + H+ + NADPH => NADP+ + Protochlorophyllide in the cytosol. Divinyl protochlorophyllide a 8-vinyl-reductase (EC 1.3.1.75), no gene assigned.
- H+ + NADPH + Protochlorophyllide => Chlorophyllide a + NADP+ in the cytosol. Protochlorophyllide oxidoreductase (EC 1.3.1.33), no gene assigned.
- Chlorophyllide a + H+ + Phytyl diphosphate => Chlorophyll a + Diphosphate in the cytosol. Chlorophyll a synthase (EC 2.5.1.62), no gene assigned.
- Chlorophyll a + 2 H+ => Magnesium + Pheophytin a in the cytosol. Chlorophyll Mg dechelatase, no gene assigned.
- H2O + Pheophytin a => H+ + Pheophorbide a + Phytol in the cytosol. Pheophytin pheophorbide hydrolase, no gene assigned.
- 2 Reduced ferredoxin + 2 H+ + O2 + Pheophorbide a => 2 Oxidized ferredoxin + Red chlorophyll catabolite in the cytosol. Pheophorbide a oxygenase, no gene assigned.
- ATP C10H12N5O13P3 + CTP C9H12N3O14P3 + Phytol => ADP C10H12N5O10P2 + CDP C9H12N3O11P2 + H+ + Phytyl diphosphate in the cytosol. Phytol kinase, no gene assigned.
- 2 ATP C10H12N5O13P3 + 2 Reduced ferredoxin + 2 H2O + Protochlorophyllide => 2 ADP C10H12N5O10P2 + Chlorophyllide a + 2 Oxidized ferredoxin + 2 Phosphate in the cytosol. Light independent protochlorophyllide oxidoreductase, no gene assigned.
- Protochlorophyllide [cytosol] + Photon (420nm-440nm) [extracellular space] => Excited protochlorophyllide [cytosol]. Protochlorophyllide excitation (430nm photon), no gene assigned.
- H+ + NADPH + Excited protochlorophyllide => Chlorophyllide a + NADP+ in the cytosol. Light dependent protochlorophyllide oxidoreductase, no gene assigned.
- Protochlorophyllide [cytosol] + Photon (640nm-660nm) [extracellular space] => Excited protochlorophyllide [cytosol]. Protochlorophyllide excitation (650nm photon), no gene assigned.
- NADP+ + 13(1)-Oxo-magnesium-protoporphyrin IX 13-monomethyl ester => Divinylprotochlorophyllide + H+ + NADPH in the cytosol. magnesium-protoporphyrin-IX 13-monomethyl ester,NADPH, no gene assigned.
- H+ + NADPH + O2 + 13(1)-Oxo-magnesium-protoporphyrin IX 13-monomethyl ester => Divinylprotochlorophyllide a + 2 H2O + NADP+ in the cytosol. Magnesium-protoporphyrin-IX 13-monomethyl ester NADPH oxygen oxidoreductase (hydroxylating), no gene assigned.
- Divinylprotochlorophyllide a + H+ + NADPH => NADP+ + Protochlorophyllide in the cytosol. Divinyl protochlorophyllide a 8-vinyl-reductase, no gene assigned.
- 13(1)-Hydroxy-magnesium-protoporphyrin IX 13-monomethyl ester + NADP+ => H+ + NADPH + 13(1)-Oxo-magnesium-protoporphyrin IX 13-monomethyl ester in the cytosol. Magnesium-protoporphyrin-IX 13-monomethyl ester,NADPH, no gene assigned.
- S-Adenosyl-L-methionine + Magnesium protoporphyrin => S-Adenosyl-L-homocysteine + Magnesium protoporphyrin monomethyl ester in the cytosol. S-adenosyl-L-methionine magnesium-protoporphyrin-IX O-methyltransferase (EC 2.1.1.11), no gene assigned.
- H2O + Magnesium protoporphyrin monomethyl ester + NADP+ => H+ + 13(1)-Hydroxy-magnesium-protoporphyrin IX 13-monomethyl ester + NADPH in the cytosol. magnesium-protoporphyrin-IX 13-monomethyl ester,NADPH h2o oxidoreductase (hydroxylating), no gene assigned.
- H+ + Magnesium protoporphyrin monomethyl ester + NADPH + O2 => H2O + 13(1)-Hydroxy-magnesium-protoporphyrin IX 13-monomethyl ester + NADP+ in the cytosol. magnesium-protoporphyrin-IX 13-monomethyl ester,NADPH oxygen oxidoreductase (hydroxylating) (EC 1.14.13.81), no gene assigned.
- 2 Iron (Fe3+) + NADH => 2 Fe2+ + H+ + NAD+ in the cytosol. Transferrin: NAD+ oxidoreductase, no gene assigned.
- 3 FADH2 + 2 H+ + 3 O2 + Protoheme C34H30FeN4O4 => Biliverdin cytosol + Carbon monoxide + 3 FAD + Fe2+ + 3 H2O in the cytosol. Ferrocytochrome oxygenase (EC 1.14.99.3), no gene assigned.
- Dihydrosirohydrochlorin + H+ + NADP+ => NADPH + Sirohydrochlorin in the cytosol. PC2DHG, no gene assigned.
- Dihydrosirohydrochlorin + NADP+ => H+ + NADPH + Sirohydrochlorin in the cytosol. Sirohydrochlorin dehydrogenase, no gene assigned.
- 4 H+ + Uroporphyrinogen I => 4 CO2 + Coproporphyrinogen I in the cytosol. Uroporphyrinogen decarboxylase (uroporphyrinogen I) (EC 4.1.1.37), no gene assigned.
- S-Adenosyl-L-methionine + Dihydrosirohydrochlorin => S-Adenosyl-L-homocysteine + H+ + Precorrin 3 A in the cytosol. Precorrin-2 C20-methyltransferase (EC 2.1.1.130), no gene assigned.
- H+ + 0.5 O2 + Precorrin 3 A => Precorrin 3B in the cytosol. Precorrin 3A + Oxygen <=> Precorrin 3B, no gene assigned.
- S-Adenosyl-L-methionine + Precorrin 3B => S-Adenosyl-L-homocysteine + 3 H+ + Precorrin 4 in the cytosol. Precorrin-3B C17-methyltransferase (EC 2.1.1.131), no gene assigned.
- S-Adenosyl-L-methionine + Precorrin 4 => S-Adenosyl-L-homocysteine + H+ + Precorrin 5 in the cytosol. Precorrin-4 C11-methyltransferase (EC 2.1.1.133), no gene assigned.
- 2 ATP C10H12N5O13P3 + 2 L-Glutamine + H2O + Hydrogenobyrinate => 2 ADP C10H12N5O10P2 + 2 L-Glutamate + H+ + Hydrogenobyrinate a,c diamide + Diphosphate in the cytosol. Hydrogenobyrinate  <=> Hydrogenobyrinate a,c diamide, no gene assigned.
- 2 ATP C10H12N5O13P3 + Reduced ferredoxin + 2 L-Glutamine + H2O + Hydrogenobyrinate => 2 ADP C10H12N5O10P2 + Oxidized ferredoxin + 2 L-Glutamate + H+ + Hydrogenobyrinate a,c diamide + Diphosphate in the cytosol. Hydrogenobyrinate  <=> Hydrogenobyrinate a,c diamide, no gene assigned.
- Chlorophyllide b + Geranylgeranyl diphosphate C20H33O7P2 => Geranylgeranyl-Chlorophyllide b + H+ + Diphosphate in the thylakoid lumen. Chlorophyll b synthase (geranylgeranyl), no gene assigned.
- Geranylgeranyl-Chlorophyllide b + 3 H+ + 3 NADPH => Chlorophyll b + 3 NADP+ in the thylakoid lumen. Geranylgeranyl-chlorophyllide b reductase, no gene assigned.
- Apocytochrome c + Protoheme C34H30FeN4O4 => Cytochrome c in the mitochondrion. Heme c ligase (mitochondria) (EC 4.4.1.17), no gene assigned.
- Apoferritin + Iron (Fe3+) => Transferrin[Fe(III)]2 in the chloroplast. Apoferritin Fe3-loading reaction (spontaneous), no gene assigned.
- H+ + NADH + Transferrin[Fe(III)]2 => NAD+ + Transferrin[Fe(II)]2 in the chloroplast. Transferrin[Fe(II)]2:NAD+ oxidoreductase (EC 1.16.1.2), no gene assigned.
- Transferrin[Fe(II)]2 => Apotransferrin + Fe2+ in the chloroplast. Release of Fe(II) from transferrin, no gene assigned.
- Fe2+ + Protoporphyrin => Protoheme C34H30FeN4O4 in the chloroplast. Ferrochelatase (EC 4.99.1.1), no gene assigned.
- Apocytochrome c + Protoheme C34H30FeN4O4 => Cytochrome c in the chloroplast. Heme c ligase (chloroplast) (EC 4.4.1.17), no gene assigned.
- 3 H+ + 3 NADPH + 3 O2 + Protoheme C34H30FeN4O4 => Biliverdin cytosol + Carbon monoxide + Fe2+ + 3 H2O + 3 NADP+ in the chloroplast. Heme oxygenase (EC 1.14.99.3), no gene assigned.
- Biliverdin cytosol + H+ + NADPH => Bilirubin cytosol + NADP+ in the chloroplast. Biliverdin reductase (nad(p)h) (EC 1.3.1.24), no gene assigned.
- Biliverdin cytosol + 2 Reduced ferredoxin + 2 H+ => 15,16-Dihydrobiliverdin + 2 Oxidized ferredoxin in the chloroplast. 15,16-dihydrobiliverdin:ferredoxin oxidoreductase, no gene assigned.
- 15,16-Dihydrobiliverdin + 2 Reduced ferredoxin + 2 H+ => 2 Oxidized ferredoxin + (3Z)-Phycoerythrobilin in the chloroplast. Phycoerythrobilin:ferredoxin oxidoreductase, no gene assigned.
- 4 Fe2+ + 4 H+ + O2 => 4 Iron (Fe3+) + 2 H2O in the chloroplast. Ferroxidase (EC 1.16.3.1), no gene assigned.
- Fe2+ + Sirohydrochlorin => Siroheme C42H36FeN4O16 in the chloroplast. Sirohydrochlorin ferrochelatase (EC 4.99.1.4), no gene assigned.
- Fe2+ + Protoporphyrin => 2 H+ + Protoheme C34H30FeN4O4 in the chloroplast. Ferrochelatase (EC 4.99.1.1), no gene assigned.
- Chlorophyll a + H2O => Chlorophyllide a + Phytol in the chloroplast. Chlorophyllase (EC 3.1.1.14), no gene assigned.
- Chlorophyllide a + O2 => Chlorophyllide b + H2O in the chloroplast. Chlorophyllide a oxidase, no gene assigned.
- Chlorophyllide a + Phytyl diphosphate => Chlorophyll a + Diphosphate in the chloroplast. Chlorophyll A synthase, no gene assigned.
- Chlorophyllide a => Magnesium + Pheophorbide a in the chloroplast. Chlorophyllide a demetalase, no gene assigned.
- ATP C10H12N5O13P3 + H2O + Magnesium + Protoporphyrin => ADP C10H12N5O10P2 + H+ + Magnesium protoporphyrin + Phosphate in the chloroplast. Mg-protoporphyrin IX magnesium-lyase (EC 6.6.1.1), no gene assigned.
- S-Adenosyl-L-methionine + Magnesium protoporphyrin => S-Adenosyl-L-homocysteine + H+ + Magnesium protoporphyrin IX monomethyl ester in the chloroplast. S-adenosyl-L-methionine:Mg-protoporphyrin IX methyltransferase, no gene assigned.
- S-Adenosyl-L-homocysteine + Magnesium protoporphyrin IX monomethyl ester => S-Adenosyl-L-methionine + Magnesium protoporphyrin in the chloroplast. S-adenosyl-L-methionine:Mg-protoporphyrin IX methyltransferase, no gene assigned.
- 2 S-Adenosyl-L-methionine + Uroporphyrinogen III => 2 S-Adenosyl-L-homocysteine + Dihydrosirohydrochlorin + 2 H+ in the chloroplast. Uroporphyrinogen methyltransferase (EC 2.1.1.107), no gene assigned.
- Dihydrosirohydrochlorin + H+ + NADP+ => NADPH + Sirohydrochlorin in the chloroplast. Precorrin 2 dehydrogenase, no gene assigned.
- H+ + Magnesium protoporphyrin IX monomethyl ester + NADPH + O2 => H2O + 13(1)-Hydroxy-magnesium-protoporphyrin IX 13-monomethyl ester + NADP+ in the chloroplast. Mg-protoporphyrin IX monomethyl ester (oxidative) cyclase I, no gene assigned.
- 2 H+ + 13(1)-Hydroxy-magnesium-protoporphyrin IX 13-monomethyl ester + NADPH + O2 => 2 H2O + NADP+ + 13(1)-Oxo-magnesium-protoporphyrin IX 13-monomethyl ester in the chloroplast. Mg-protoporphyrin IX monomethyl ester (oxidative) cyclase II (EC 1.14.13.81), no gene assigned.
- NADPH + O2 + 13(1)-Oxo-magnesium-protoporphyrin IX 13-monomethyl ester => Divinylprotochlorophyllide a + 2 H2O + NADP+ in the chloroplast. Mg-protoporphyrin IX monomethyl ester (oxidative) cyclase III, no gene assigned.
- Divinylprotochlorophyllide a + H+ + NADPH + Photon (608 to 666 nm, orange/red) => Divinyl chlorophyllide a + NADP+ in the chloroplast. Divinylprotochlorophyllide oxidoreductase (light-dependent, 648 nm), no gene assigned.
- Divinyl chlorophyllide a + H+ + NADPH => Chlorophyllide a + NADP+ in the chloroplast. Divinyl chlorophyllide vinyl-reductase (EC 1.3.1.75), no gene assigned.
- Divinylprotochlorophyllide a + H+ + NADPH => NADP+ + Protochlorophyllide a in the chloroplast. Divinylprotochlorophyllide vinyl-reductase, no gene assigned.
- H+ + NADPH + Protochlorophyllide a + Photon (608 to 666 nm, orange/red) => Chlorophyllide a + NADP+ in the chloroplast. Protochlorophyllide oxidoreductase (light-dependent, 648 nm), no gene assigned.
- ATP C10H12N5O13P3 + H2O + H+ + Protochlorophyllide a => ADP C10H12N5O10P2 + Chlorophyllide a + Phosphate in the chloroplast. Protochlorophyllide reductase (light-independent), no gene assigned.
- H+ + NADPH + Protochlorophyllide a + Light => Chlorophyllide a + NADP+ in the chloroplast. Protochlorophyllide oxidoreductase (light-dependent), no gene assigned.
- H+ + NADPH + Protochlorophyllide a + Photon (417 to 472 nm, indigo/blue) => Chlorophyllide a + NADP+ in the chloroplast. Protochlorophyllide oxidoreductase (light-dependent, 450 nm), no gene assigned.
- NADP+ + Protochlorophyllide a + Light => Chlorophyll c1 + H+ + NADPH in the chloroplast. Chlorophyll C1 synthase, no gene assigned.
- Divinylprotochlorophyllide a + H+ + NADPH + Photon (417 to 472 nm, indigo/blue) => Divinyl chlorophyllide a + NADP+ in the chloroplast. Divinylprotochlorophyllide oxidoreductase (light-dependent, 450 nm), no gene assigned.
- Divinylprotochlorophyllide a + H+ + NADPH + Light => Divinyl chlorophyllide a + NADP+ in the chloroplast. Divinylprotochlorophyllide oxidoreductase (light-dependent), no gene assigned.
- Divinylprotochlorophyllide a + NADP+ + Light => Chlorophyll c2 + H+ + NADPH in the chloroplast. Chlorophyll C2 synthase, no gene assigned.
- 3 H+ + Magnesium protoporphyrin IX monomethyl ester + 3 NADPH + 3 O2 => Divinylprotochlorophyllide a + 5 H2O + 3 NADP+ in the chloroplast. Magnesium-protoporphyrin-IX 13-monomethyl ester,NADPH:oxygen oxidoreductase, no gene assigned.
- ATP C10H12N5O13P3 + H2O + Magnesium + Protoporphyrin => ADP C10H12N5O10P2 + 3 H+ + Magnesium protoporphyrin + Phosphate in the chloroplast. Mg-protoporphyrin IX magnesium-lyase (EC 6.6.1.1), no gene assigned.
- 3 H+ + Pheophorbide a => Methyl formate + Pyropheophorbide a in the chloroplast. Pheophorbide demethoxycarbonylase, no gene assigned.
- Coproporphyrinogen I + NADP+ => Coproporphyrin I + 5 H+ + NADPH in the chloroplast. Coproporphyrinogen I oxidase, no gene assigned.
- L-Glutamyl-tRNA(Glu) + H+ + NADPH => L-Glutamate 1-semialdehyde + NADP+ + TRNA (Glu) in the chloroplast. Glutamyl-tRNA reductase (EC 1.2.1.70), no gene assigned.
- L-Glutamate 1-semialdehyde => 5-Amino-4-oxopentanoate + H+ in the chloroplast. Glutamate-1-semialdehyde aminotransferase (EC 5.4.3.8), no gene assigned.
- 2 5-Amino-4-oxopentanoate => 2 H2O + H+ + Porphobilinogen in the chloroplast. Porphobilinogen synthase (EC 4.2.1.24), no gene assigned.
- H2O + 4 Porphobilinogen => Hydroxymethylbilane + 4 Ammonium in the chloroplast. Porphobilinogen deaminase (EC 2.5.1.61, 4.3.1.8), no gene assigned.
- Hydroxymethylbilane => H2O + Uroporphyrinogen III in the chloroplast. Uroporphyrinogen III synthase (EC 4.2.1.75), no gene assigned.
- NADP+ + Uroporphyrinogen III => 5 H+ + NADPH + Uroporphyrin III in the chloroplast. Uroporphyrinogen III oxidase, no gene assigned.
- 4 H+ + Uroporphyrinogen III => 4 CO2 + Coproporphyrinogen III in the chloroplast. Uroporphyrinogen decarboxylase (uroporphyrinogen III) (EC 4.1.1.37), no gene assigned.
- Coproporphyrinogen III + 6 NADP+ => Coproporphyrin III + 6 NADPH in the chloroplast. Coproporphyrinogen III oxidase, no gene assigned.
- Coproporphyrinogen III + 2 H+ + 2 O2 => 2 CO2 + 2 Hydrogen peroxide + Protoporphyrinogen IX in the chloroplast. Coproporphyrinogen III oxidase (O2 required) (EC 1.3.3.3), no gene assigned.
- 3 O2 + Protoporphyrinogen IX => 3 Hydrogen peroxide + Protoporphyrin in the chloroplast. Protoporphyrinogen IX oxidase (EC 1.3.3.4), no gene assigned.
- Hydroxymethylbilane => H2O + Uroporphyrinogen I in the chloroplast. Uroporphyrinogen I synthase, no gene assigned.
- NADPH + Uroporphyrinogen I => 7 H+ + NADP+ + Uroporphyrin I in the chloroplast. Uroporphyrinogen I reductase, no gene assigned.
- 4 H+ + Uroporphyrinogen I => 4 CO2 + Coproporphyrinogen I in the chloroplast. Uroporphyrinogen decarboxylase (uroporphyrinogen I) (EC 4.1.1.37), no gene assigned.
- 2 5-Amino-4-oxopentanoate + H+ => 2 H2O + Porphobilinogen in the chloroplast. Porphobilinogen synthase (EC 4.2.1.24), no gene assigned.
- 5-Amino-4-oxopentanoate => L-Glutamate 1-semialdehyde in the chloroplast. Glutamate-1-semialdehyde aminotransferase (EC 5.4.3.8), no gene assigned.
- ATP C10H12N5O13P3 + L-Glutamate + TRNA (Glu) => AMP C10H12N5O7P + L-Glutamyl-tRNA(Glu) + Diphosphate in the chloroplast. Glutamyl-tRNA synthetase (EC 6.1.1, 6.1.1.17, 6.1.1.24), no gene assigned.